A KEGG organism pathway
Organism: Sinorhizobium meliloti BL225C (Prokaryotes > Bacteria > Alphaproteobacteria > Sinorhizobium)
Genes are placed on KEGG's reference pathway by orthology. The organism may not use every step.

Reaction sequence 1 (genes listed for only part of it)
Step 1: Palmitoyl-CoA => trans-Hexadec-2-enoyl-CoA. Palmitoyl-CoA + FAD <=> trans-Hexadec-2-enoyl-CoA + FADH2 (R01279, EC 1.3.8.7). Catalysed by acyl-CoA dehydrogenase: SinmeB_2075.
Step 2: trans-Hexadec-2-enoyl-CoA <=> (S)-3-Hydroxyhexadecanoyl-CoA. (S)-3-Hydroxyhexadecanoyl-CoA <=> trans-Hexadec-2-enoyl-CoA + H2O (R04738, EC 4.2.1.17). Catalysed by enoyl-CoA hydratase: SinmeB_3473; 3-hydroxyacyl-CoA dehydrogenase / enoyl-CoA hydratase / 3-hydroxybutyryl-CoA epimerase: SinmeB_0152.
Step 3: (S)-3-Hydroxyhexadecanoyl-CoA <=> 3-Oxopalmitoyl-CoA. (S)-3-Hydroxyhexadecanoyl-CoA + NAD+ <=> 3-Oxopalmitoyl-CoA + NADH + H+ (R04737, EC 1.1.1.35). Catalysed by 3-hydroxyacyl-CoA dehydrogenase / enoyl-CoA hydratase / 3-hydroxybutyryl-CoA epimerase: SinmeB_0152; 3-hydroxyacyl-CoA dehydrogenase: SinmeB_4689.
Step 4: 3-Oxopalmitoyl-CoA <=> Tetradecanoyl-CoA + Acetyl-CoA. Reaction R03991. No gene is listed for this step.
Step 5: Tetradecanoyl-CoA => trans-Tetradec-2-enoyl-CoA. Tetradecanoyl-CoA + FAD <=> trans-Tetradec-2-enoyl-CoA + FADH2 (R03990, EC 1.3.8.7). Catalysed by acyl-CoA dehydrogenase: SinmeB_2075.
Step 6: trans-Tetradec-2-enoyl-CoA <=> (S)-3-Hydroxytetradecanoyl-CoA. (S)-3-Hydroxytetradecanoyl-CoA <=> trans-Tetradec-2-enoyl-CoA + H2O (R04740, EC 4.2.1.17). Catalysed by enoyl-CoA hydratase: SinmeB_3473; 3-hydroxyacyl-CoA dehydrogenase / enoyl-CoA hydratase / 3-hydroxybutyryl-CoA epimerase: SinmeB_0152.
Step 7: (S)-3-Hydroxytetradecanoyl-CoA <=> 3-Oxotetradecanoyl-CoA. (S)-3-Hydroxytetradecanoyl-CoA + NAD+ <=> 3-Oxotetradecanoyl-CoA + NADH (R04739, EC 1.1.1.35). Catalysed by 3-hydroxyacyl-CoA dehydrogenase / enoyl-CoA hydratase / 3-hydroxybutyryl-CoA epimerase: SinmeB_0152; 3-hydroxyacyl-CoA dehydrogenase: SinmeB_4689.
Step 8: 3-Oxotetradecanoyl-CoA <=> Lauroyl-CoA + Acetyl-CoA. Reaction R03858. No gene is listed for this step.
Step 9: Lauroyl-CoA => 2-trans-Dodecenoyl-CoA. Lauroyl-CoA + FAD <=> 2-trans-Dodecenoyl-CoA + FADH2 (R03857, EC 1.3.8.7). Catalysed by acyl-CoA dehydrogenase: SinmeB_2075.
Step 10: 2-trans-Dodecenoyl-CoA <=> (S)-3-Hydroxydodecanoyl-CoA. (S)-3-Hydroxydodecanoyl-CoA <=> 2-trans-Dodecenoyl-CoA + H2O (R04170, EC 4.2.1.17). Catalysed by enoyl-CoA hydratase: SinmeB_3473; 3-hydroxyacyl-CoA dehydrogenase / enoyl-CoA hydratase / 3-hydroxybutyryl-CoA epimerase: SinmeB_0152.
Step 11: (S)-3-Hydroxydodecanoyl-CoA <=> 3-Oxododecanoyl-CoA. (S)-3-Hydroxydodecanoyl-CoA + NAD+ <=> 3-Oxododecanoyl-CoA + NADH + H+ (R04741, EC 1.1.1.35). Catalysed by 3-hydroxyacyl-CoA dehydrogenase / enoyl-CoA hydratase / 3-hydroxybutyryl-CoA epimerase: SinmeB_0152; 3-hydroxyacyl-CoA dehydrogenase: SinmeB_4689.
Step 12: 3-Oxododecanoyl-CoA <=> Decanoyl-CoA + Acetyl-CoA. Reaction R04742. No gene is listed for this step.
Step 13: Decanoyl-CoA => trans-Dec-2-enoyl-CoA. Decanoyl-CoA + FAD <=> trans-Dec-2-enoyl-CoA + FADH2 (R04754, EC 1.3.8.7). Catalysed by acyl-CoA dehydrogenase: SinmeB_2075.
Step 14: trans-Dec-2-enoyl-CoA <=> (S)-Hydroxydecanoyl-CoA. (S)-Hydroxydecanoyl-CoA <=> trans-Dec-2-enoyl-CoA + H2O (R04744, EC 4.2.1.17). Catalysed by enoyl-CoA hydratase: SinmeB_3473; 3-hydroxyacyl-CoA dehydrogenase / enoyl-CoA hydratase / 3-hydroxybutyryl-CoA epimerase: SinmeB_0152.
Step 15: (S)-Hydroxydecanoyl-CoA <=> 3-Oxodecanoyl-CoA. (S)-Hydroxydecanoyl-CoA + NAD+ <=> 3-Oxodecanoyl-CoA + NADH + H+ (R04743, EC 1.1.1.35). Catalysed by 3-hydroxyacyl-CoA dehydrogenase: SinmeB_4689.
Step 16: 3-Oxodecanoyl-CoA <=> Octanoyl-CoA + Acetyl-CoA. Reaction R03778. No gene is listed for this step.
Step 17: Octanoyl-CoA => trans-Oct-2-enoyl-CoA. Octanoyl-CoA + FAD <=> trans-Oct-2-enoyl-CoA + FADH2 (R03777, EC 1.3.8.7). Catalysed by acyl-CoA dehydrogenase: SinmeB_2075.
Step 18: trans-Oct-2-enoyl-CoA <=> (S)-3-Hydroxyoctanoyl-CoA. (S)-3-Hydroxyoctanoyl-CoA <=> trans-Oct-2-enoyl-CoA + H2O (R04746, EC 4.2.1.17). Catalysed by enoyl-CoA hydratase: SinmeB_3473; 3-hydroxyacyl-CoA dehydrogenase / enoyl-CoA hydratase / 3-hydroxybutyryl-CoA epimerase: SinmeB_0152.
Step 19: (S)-3-Hydroxyoctanoyl-CoA <=> 3-Oxooctanoyl-CoA. (S)-3-Hydroxyoctanoyl-CoA + NAD+ <=> 3-Oxooctanoyl-CoA + NADH + H+ (R04745, EC 1.1.1.35). Catalysed by 3-hydroxyacyl-CoA dehydrogenase / enoyl-CoA hydratase / 3-hydroxybutyryl-CoA epimerase: SinmeB_0152; 3-hydroxyacyl-CoA dehydrogenase: SinmeB_4689.
Step 20: 3-Oxooctanoyl-CoA <=> Hexanoyl-CoA + Acetyl-CoA. Reaction R04747. No gene is listed for this step.
Step 21: Hexanoyl-CoA => trans-Hex-2-enoyl-CoA. Hexanoyl-CoA + FAD <=> trans-Hex-2-enoyl-CoA + FADH2 (R04751, EC 1.3.8.7). Catalysed by acyl-CoA dehydrogenase: SinmeB_2075.
Step 22: trans-Hex-2-enoyl-CoA <=> (S)-Hydroxyhexanoyl-CoA. (S)-Hydroxyhexanoyl-CoA <=> trans-Hex-2-enoyl-CoA + H2O (R04749, EC 4.2.1.17). Catalysed by enoyl-CoA hydratase: SinmeB_3473; 3-hydroxyacyl-CoA dehydrogenase / enoyl-CoA hydratase / 3-hydroxybutyryl-CoA epimerase: SinmeB_0152.
Step 23: (S)-Hydroxyhexanoyl-CoA <=> 3-Oxohexanoyl-CoA. (S)-Hydroxyhexanoyl-CoA + NAD+ <=> 3-Oxohexanoyl-CoA + NADH + H+ (R04748, EC 1.1.1.35). Catalysed by 3-hydroxyacyl-CoA dehydrogenase / enoyl-CoA hydratase / 3-hydroxybutyryl-CoA epimerase: SinmeB_0152; 3-hydroxyacyl-CoA dehydrogenase: SinmeB_4689.
Step 24: 3-Oxohexanoyl-CoA <=> Butanoyl-CoA + Acetyl-CoA. Acetyl-CoA + Butanoyl-CoA <=> CoA + 3-Oxohexanoyl-CoA (R01177, EC 2.3.1.9). Catalysed by acetyl-CoA C-acetyltransferase: SinmeB_0153, SinmeB_0498, SinmeB_6305, SinmeB_3034, SinmeB_1439.
Step 25: Butanoyl-CoA => Crotonoyl-CoA. Butanoyl-CoA + FAD <=> FADH2 + Crotonoyl-CoA (R01175, EC 1.3.8.7). Catalysed by acyl-CoA dehydrogenase: SinmeB_2075.
Step 26: Crotonoyl-CoA <=> (S)-3-Hydroxybutanoyl-CoA. (S)-3-Hydroxybutanoyl-CoA <=> Crotonoyl-CoA + H2O (R03026, EC 4.2.1.17). Catalysed by enoyl-CoA hydratase: SinmeB_3473; 3-hydroxyacyl-CoA dehydrogenase / enoyl-CoA hydratase / 3-hydroxybutyryl-CoA epimerase: SinmeB_0152.
Step 27: (S)-3-Hydroxybutanoyl-CoA <=> Acetoacetyl-CoA. (S)-3-Hydroxybutanoyl-CoA + NAD+ <=> Acetoacetyl-CoA + NADH + H+ (R01975, EC 1.1.1.35). Catalysed by 3-hydroxyacyl-CoA dehydrogenase / enoyl-CoA hydratase / 3-hydroxybutyryl-CoA epimerase: SinmeB_0152; 3-hydroxyacyl-CoA dehydrogenase: SinmeB_4689.
Step 28: Acetoacetyl-CoA <=> Acetyl-CoA. 2 Acetyl-CoA <=> CoA + Acetoacetyl-CoA (R00238, EC 2.3.1.9). Catalysed by acetyl-CoA C-acetyltransferase: SinmeB_0153, SinmeB_0498, SinmeB_6305, SinmeB_3034, SinmeB_1439.

Further reactions
Hexadecanoic acid <=> Palmitoyl-CoA. ATP + Hexadecanoic acid + CoA <=> AMP + Palmitoyl-CoA + Diphosphate (R01280, EC 6.2.1.3). Catalysed by long-chain-fatty-acid---CoA ligase: SinmeB_0119, SinmeB_4870.
(S)-3-Hydroxybutanoyl-CoA <=> (R)-3-Hydroxybutanoyl-CoA (R03276, EC 5.1.2.3). Catalysed by 3-hydroxyacyl-CoA dehydrogenase / enoyl-CoA hydratase / 3-hydroxybutyryl-CoA epimerase: SinmeB_0152.
Glutaryl-CoA => Crotonoyl-CoA. Glutaryl-CoA + FAD <=> FADH2 + Crotonoyl-CoA + CO2 (R02487, EC 1.3.8.6). Catalysed by glutaryl-CoA dehydrogenase: SinmeB_3816.
Primary alcohol <=> Aldehyde. Primary alcohol + NAD+ <=> Aldehyde + NADH + H+ (R00623, EC 1.1.1.1). Catalysed by alcohol dehydrogenase: SinmeB_0584; S-(hydroxymethyl)glutathione dehydrogenase / alcohol dehydrogenase: SinmeB_4493, SinmeB_1022; alcohol dehydrogenase, propanol-preferring: SinmeB_5760, SinmeB_6211.
Aldehyde <=> Fatty acid. Aldehyde + NAD+ + H2O <=> Fatty acid + NADH + H+ (R00631, EC 1.2.1.3). Catalysed by aldehyde dehydrogenase (NAD+): SinmeB_5059, SinmeB_2333, SinmeB_3859.
Oxidized rubredoxin => Reduced rubredoxin. 2 Reduced rubredoxin + NAD+ + H+ <=> 2 Oxidized rubredoxin + NADH (R02000, EC 1.18.1.3). Catalysed by 3-phenylpropionate/trans-cinnamate dioxygenase ferredoxin reductase component: SinmeB_0404, SinmeB_5874, SinmeB_4105, SinmeB_2353, SinmeB_2357.

Compounds on the reference map, across all species
CoA; Acetyl-CoA; Aldehyde; Butanoyl-CoA; Palmitoyl-CoA; Fatty acid; Primary alcohol; Acyl-carrier protein; Hexadecanoic acid; Acetoacetyl-CoA; Reduced rubredoxin; Oxidized rubredoxin; Glutarate; Hexadecanal; Glutaryl-CoA; Long-chain fatty acid; 1-Hexadecanol; Crotonoyl-CoA; (S)-3-Hydroxybutanoyl-CoA; Alkane; Lauroyl-CoA; Octanoyl-CoA; Tetradecanoyl-CoA; L-Palmitoylcarnitine; 2-trans-Dodecenoyl-CoA; omega-Hydroxy fatty acid; (R)-3-Hydroxybutanoyl-CoA; alpha-Hydroxy fatty acid; (S)-3-Hydroxyhexadecanoyl-CoA; 3-Oxopalmitoyl-CoA; (S)-3-Hydroxytetradecanoyl-CoA; 3-Oxotetradecanoyl-CoA; (S)-3-Hydroxydodecanoyl-CoA; 3-Oxododecanoyl-CoA; (S)-Hydroxydecanoyl-CoA; 3-Oxodecanoyl-CoA; (S)-3-Hydroxyoctanoyl-CoA; 3-Oxooctanoyl-CoA; (S)-Hydroxyhexanoyl-CoA; 3-Oxohexanoyl-CoA; Hexanoyl-CoA; trans-Hex-2-enoyl-CoA; trans-Hexadec-2-enoyl-CoA; trans-Tetradec-2-enoyl-CoA; Decanoyl-CoA; trans-Dec-2-enoyl-CoA; trans-Oct-2-enoyl-CoA; trans,cis-Lauro-2,6-dienoyl-CoA; cis,cis-3,6-Dodecadienoyl-CoA; Long-chain acyl-[acyl-carrier protein]

Name of this pathway: Fatty acid degradation - Sinorhizobium meliloti BL225C
KEGG pathway smq00071
Class: Metabolism > Lipid metabolism

Modules complete in this genome
beta-Oxidation, acyl-CoA synthesis (M00086)

Related pathways
Citrate cycle (TCA cycle); Fatty acid biosynthesis; Glycerolipid metabolism; Glyoxylate and dicarboxylate metabolism; Butanoate metabolism
